Nucleotide metabolism - Pseudocitrobacter corydidari
KEGG pathway psgc01232
Organism: Pseudocitrobacter corydidari (Prokaryotes > Bacteria > Enterobacteria > Pseudocitrobacter)
The steps and any description are KEGG's general ones. This genome's genes are matched to them by orthology.
Class: Pathway map

Deoxyribonucleotide biosynthesis, ADP/GDP/CDP/UDP => dATP/dGTP/dCTP/dUTP (module M00053, complete in this genome)
Step 1: ADP => dADP. dADP + Thioredoxin disulfide + H2O <=> Thioredoxin + ADP (R02017, EC 1.17.4.1). Catalysed by ribonucleoside-diphosphate reductase alpha chain: nrdA (G163CM_04040), nrdE (G163CM_46670); ribonucleoside-diphosphate reductase beta chain: nrdB (G163CM_04030), nrdF (G163CM_46660).
Step 2: dADP <=> dATP. ATP + dADP <=> ADP + dATP (R01137, EC 2.7.4.6). Catalysed by nucleoside-diphosphate kinase: ndk (G163CM_01430).
Step 3: New starting compound: GDP => dGDP. dGDP + Thioredoxin disulfide + H2O <=> GDP + Thioredoxin (R02019, EC 1.17.4.1). Catalysed by ribonucleoside-diphosphate reductase alpha chain: nrdA, nrdE; ribonucleoside-diphosphate reductase beta chain: nrdB, nrdF.
Step 4: dGDP <=> dGTP. ATP + dGDP <=> ADP + dGTP (R01857, EC 2.7.4.6). Catalysed by nucleoside-diphosphate kinase: ndk.
Step 5: New starting compound: CDP => dCDP. dCDP + Thioredoxin disulfide + H2O <=> Thioredoxin + CDP (R02024, EC 1.17.4.1). Catalysed by ribonucleoside-diphosphate reductase alpha chain: nrdA, nrdE; ribonucleoside-diphosphate reductase beta chain: nrdB, nrdF.
Step 6: dCDP <=> dCTP. ATP + dCDP <=> ADP + dCTP (R02326, EC 2.7.4.6). Catalysed by nucleoside-diphosphate kinase: ndk.
Step 7: New starting compound: UDP <=> dUDP. dUDP + Thioredoxin disulfide + H2O <=> Thioredoxin + UDP (R02018, EC 1.17.4.1). Catalysed by ribonucleoside-diphosphate reductase alpha chain: nrdA, nrdE; ribonucleoside-diphosphate reductase beta chain: nrdB, nrdF.
Step 8: dUDP <=> dUTP. ATP + dUDP <=> ADP + dUTP (R02331, EC 2.7.4.6). Catalysed by nucleoside-diphosphate kinase: ndk.

Pyrimidine deoxyribonucleotide biosynthesis, UDP => dTTP (module M00938, complete in this genome)
Step 1: UDP <=> dUDP. Reaction R02018 (nrdA, nrdE, nrdB, nrdF), as in step 7 of module M00053.
Step 2: dUDP <=> dUTP. Reaction R02331 (ndk), as in step 8 of module M00053.
Step 3: dUTP => dUMP. dUTP + H2O <=> dUMP + Diphosphate (R02100, EC 3.6.1.23). Catalysed by dUTP diphosphatase: dut (G163CM_36940).
Step 4: dUMP => dTMP. dUMP + 5,10-Methylenetetrahydrofolate <=> Dihydrofolate + dTMP (R02101, EC 2.1.1.45). Catalysed by thymidylate synthase: thyA (G163CM_45200).
Step 5: dTMP => dTDP. ATP + dTMP <=> ADP + dTDP (R02094, EC 2.7.4.9). Catalysed by dTMP kinase: tmk_1 (G163CM_16230).
Step 6: dTDP <=> dTTP. ATP + dTDP <=> ADP + dTTP (R02093, EC 2.7.4.6). Catalysed by nucleoside-diphosphate kinase: ndk.

Guanine ribonucleotide biosynthesis, IMP => GDP,GTP (module M00050, complete in this genome)
Step 1: IMP => Xanthosine 5'-phosphate. IMP + NAD+ + H2O <=> Xanthosine 5'-phosphate + NADH + H+ (R01130, EC 1.1.1.205). Catalysed by IMP dehydrogenase: guaB (G163CM_01560).
Step 2: Xanthosine 5'-phosphate => GMP. ATP + Xanthosine 5'-phosphate + Ammonia <=> AMP + Diphosphate + GMP (R01230, EC 6.3.5.2). Catalysed by GMP synthase (glutamine-hydrolysing): guaA (G163CM_01570), G163CM_17950. Alternatively: ATP + Xanthosine 5'-phosphate + L-Glutamine + H2O <=> AMP + Diphosphate + GMP + L-Glutamate (R01231, EC 6.3.5.2). Catalysed by GMP synthase (glutamine-hydrolysing): guaA, G163CM_17950.
Step 3: GMP <=> GDP. ATP + GMP <=> ADP + GDP (R00332, EC 2.7.4.8). Catalysed by guanylate kinase: gmk (G163CM_36840).
Step 4: GDP <=> GTP. ATP + GDP <=> ADP + GTP (R00330, EC 2.7.4.6). Catalysed by nucleoside-diphosphate kinase: ndk.

Pyrimidine ribonucleotide biosynthesis, UMP => UDP/UTP,CDP/CTP (module M00052, complete in this genome)
Step 1: UMP <=> UDP. ATP + UMP <=> ADP + UDP (R00158, EC 2.7.4.22). Catalysed by uridylate kinase: pyrH (G163CM_27280).
Step 2: UDP <=> UTP. ATP + UDP <=> ADP + UTP (R00156, EC 2.7.4.6). Catalysed by nucleoside-diphosphate kinase: ndk.
Step 3: UTP => CTP. ATP + UTP + Ammonia <=> ADP + Orthophosphate + CTP (R00571, EC 6.3.4.2). Catalysed by CTP synthase: pyrG_2 (G163CM_45600). Alternatively: ATP + UTP + L-Glutamine + H2O <=> ADP + Orthophosphate + CTP + L-Glutamate (R00573, EC 6.3.4.2). Catalysed by CTP synthase: pyrG_2.
Step 4: CTP <=> CDP. ATP + CDP <=> ADP + CTP (R00570, EC 2.7.4.6). Catalysed by nucleoside-diphosphate kinase: ndk.

Adenine ribonucleotide degradation, AMP => Urate (module M00958, complete in this genome)
Step 1: AMP => IMP. Reaction R00181. No gene is listed for this step.
Step 2: IMP => Inosine. IMP + H2O <=> Inosine + Orthophosphate (R01126, EC 3.1.3.5, 3.1.3.-). Catalysed by 5'-nucleotidase: nagD (G163CM_21690); 5'/3'-nucleotidase: surE_1 (G163CM_20240), surE_2 (G163CM_45780); 5'-nucleotidase / UDP-sugar diphosphatase: ushA (G163CM_23500); GMP/IMP 5'-nucleotidase: yrfG (G163CM_39220).
Step 3: From the substrate of step 1: AMP => Adenosine. AMP + H2O <=> Adenosine + Orthophosphate (R00183, EC 3.1.3.5). Catalysed by 5'-nucleotidase: nagD; 5'/3'-nucleotidase: surE_1, surE_2; 5'-nucleotidase / UDP-sugar diphosphatase: ushA.
Step 4: Adenosine => Inosine. Adenosine + H2O <=> Inosine + Ammonia (R01560, EC 3.5.4.4). Catalysed by adenosine deaminase: add (G163CM_10830); purine-nucleoside/S-methyl-5'-thioadenosine phosphorylase / adenosine deaminase: yfiH (G163CM_00720).
Step 5: Inosine <=> Hypoxanthine. Inosine + Orthophosphate <=> Hypoxanthine + alpha-D-Ribose 1-phosphate (R01863, EC 2.4.2.1). Catalysed by purine-nucleoside phosphorylase: xapA (G163CM_02250); purine-nucleoside phosphorylase: deoD (G163CM_29350); purine-nucleoside/S-methyl-5'-thioadenosine phosphorylase / adenosine deaminase: yfiH; purine/pyrimidine-nucleoside phosphorylase: ppnP (G163CM_24750).
Step 6: Hypoxanthine => Xanthine. Hypoxanthine + NAD+ + H2O <=> Xanthine + NADH + H+ (R01768, EC 1.17.1.4). Catalysed by xanthine dehydrogenase YagR molybdenum-binding subunit: paoC (G163CM_11980); xanthine dehydrogenase YagS FAD-binding subunit: paoB (G163CM_11990); xanthine dehydrogenase YagT iron-sulfur-binding subunit: paoA (G163CM_12000).
Step 7: Xanthine => Urate. Xanthine + NAD+ + H2O <=> Urate + NADH + H+ (R02103, EC 1.17.1.4). Catalysed by xanthine dehydrogenase YagR molybdenum-binding subunit: paoC; xanthine dehydrogenase YagS FAD-binding subunit: paoB; xanthine dehydrogenase YagT iron-sulfur-binding subunit: paoA.

Adenine ribonucleotide biosynthesis, IMP => ADP,ATP (module M00049, complete in this genome)
Step 1: IMP => N6-(1,2-Dicarboxyethyl)-AMP. GTP + IMP + L-Aspartate <=> GDP + Orthophosphate + N6-(1,2-Dicarboxyethyl)-AMP (R01135, EC 6.3.4.4). Catalysed by adenylosuccinate synthase: purA (G163CM_31180).
Step 2: N6-(1,2-Dicarboxyethyl)-AMP => AMP. N6-(1,2-Dicarboxyethyl)-AMP <=> Fumarate + AMP (R01083, EC 4.3.2.2). Catalysed by adenylosuccinate lyase: purB_2 (G163CM_15980).
Step 3: AMP <=> ADP. ATP + AMP <=> 2 ADP (R00127, EC 2.7.4.3). Catalysed by adenylate kinase: adk (G163CM_23560).
Step 4: ADP <=> ATP. ATP + NDP <=> ADP + Nucleoside triphosphate (R00331, EC 2.7.4.6). Catalysed by nucleoside-diphosphate kinase: ndk.

Guanine ribonucleotide degradation, GMP => Urate (module M00959, partly present)
Step 1: GMP => Guanosine. GMP + H2O <=> Guanosine + Orthophosphate (R01227, EC 3.1.3.5, 3.1.3.-). Catalysed by 5'-nucleotidase: nagD; 5'/3'-nucleotidase: surE_1, surE_2; 5'-nucleotidase / UDP-sugar diphosphatase: ushA; GMP/IMP 5'-nucleotidase: yrfG.
Step 2: Guanosine <=> Guanine. Guanosine + Orthophosphate <=> Guanine + alpha-D-Ribose 1-phosphate (R02147, EC 2.4.2.1). Catalysed by purine-nucleoside phosphorylase: xapA; purine-nucleoside phosphorylase: deoD; purine-nucleoside/S-methyl-5'-thioadenosine phosphorylase / adenosine deaminase: yfiH; purine/pyrimidine-nucleoside phosphorylase: ppnP.
Step 3: Guanine => Xanthine. Reaction R01676. No gene is listed for this step.
Step 4: Xanthine => Urate. Reaction R02103 (paoC, paoB, paoA), as in step 7 of module M00958.

Further reactions
* AMP => Adenine. AMP + H2O <=> Adenine + D-Ribose 5-phosphate (R00182, EC 3.2.2.4). Catalysed by AMP nucleosidase: amn (G163CM_06540); pyrimidine/purine-5'-nucleotide nucleosidase: ppnN (G163CM_45450).
* Adenine <=> AMP. AMP + Diphosphate <=> Adenine + 5-Phospho-alpha-D-ribose 1-diphosphate (R00190, EC 2.4.2.7). Catalysed by adenine phosphoribosyltransferase: apt (G163CM_23610).
* Adenine => Hypoxanthine. Adenine + H2O <=> Hypoxanthine + Ammonia (R01244, EC 3.5.4.2). Catalysed by adenine deaminase: ade2 (G163CM_05270).
* Hypoxanthine => IMP. IMP + Diphosphate <=> Hypoxanthine + 5-Phospho-alpha-D-ribose 1-diphosphate (R01132, EC 2.4.2.8). Catalysed by hypoxanthine phosphoribosyltransferase: hpt (G163CM_27740).
* GMP => IMP. IMP + Ammonia + NADP+ <=> GMP + NADPH + H+ (R01134, EC 1.7.1.7). Catalysed by GMP reductase: guaC (G163CM_27970).
* dGTP => Deoxyguanosine. dGTP + H2O <=> Deoxyguanosine + Triphosphate (R01856, EC 3.1.5.1). Catalysed by dGTPase: dgt (G163CM_27370).
* dGMP => Deoxyguanosine. dGMP + H2O <=> Deoxyguanosine + Orthophosphate (R01968, EC 3.1.3.5, 3.1.3.89). Catalysed by 5'-nucleotidase: nagD; 5'/3'-nucleotidase: surE_1, surE_2; 5'-deoxynucleotidase: yfbR (G163CM_03650); 5'-nucleotidase / UDP-sugar diphosphatase: ushA.
* Deoxyguanosine <=> Guanine. Deoxyguanosine + Orthophosphate <=> Guanine + 2-Deoxy-D-ribose 1-phosphate (R01969, EC 2.4.2.1). Catalysed by purine-nucleoside phosphorylase: xapA; purine-nucleoside phosphorylase: deoD.
* Guanine => GMP. GMP + Diphosphate <=> Guanine + 5-Phospho-alpha-D-ribose 1-diphosphate (R01229, EC 2.4.2.22, 2.4.2.8). Catalysed by hypoxanthine phosphoribosyltransferase: hpt; xanthine phosphoribosyltransferase: gpt (G163CM_26630).
* dGMP <=> dGDP. ATP + dGMP <=> ADP + dGDP (R02090, EC 2.7.4.8). Catalysed by guanylate kinase: gmk.
* CMP => Cytosine. CMP + H2O <=> Cytosine + D-Ribose 5-phosphate (R00510, EC 3.2.2.10). Catalysed by pyrimidine/purine-5'-nucleotide nucleosidase: ppnN.
* Cytosine => Uracil. Cytosine + H2O <=> Uracil + Ammonia (R00974, EC 3.5.4.1). Catalysed by cytosine/creatinine deaminase: codA (G163CM_39420).
* Uracil => UMP. UMP + Diphosphate <=> Uracil + 5-Phospho-alpha-D-ribose 1-diphosphate (R00966, EC 2.4.2.9). Catalysed by uracil phosphoribosyltransferase: upp (G163CM_01660).
* UMP => Uridine. UMP + H2O <=> Uridine + Orthophosphate (R00963, EC 3.1.3.5, 3.1.3.-). Catalysed by 5'-nucleotidase: nagD; 5'/3'-nucleotidase: surE_1, surE_2; pyrimidine 5'-nucleotidase: yjjG (G163CM_29460); 5'-nucleotidase / UDP-sugar diphosphatase: ushA.
* Uridine => UMP. ATP + Uridine <=> ADP + UMP (R00964, EC 2.7.1.48). Catalysed by uridine kinase: udk (G163CM_05510).
* UMP => Uracil. UMP + H2O <=> Uracil + D-Ribose 5-phosphate (R12955, EC 3.2.2.10). Catalysed by pyrimidine/purine-5'-nucleotide nucleosidase: ppnN.
* Uridine => UMP. GTP + Uridine <=> GDP + UMP (R00968, EC 2.7.1.48). Catalysed by uridine kinase: udk.
* Uridine => Uracil. Uridine + H2O <=> Uracil + D-Ribose (R01080, EC 3.2.2.3, 3.2.2.8). Catalysed by pyrimidine-specific ribonucleoside hydrolase: rihA (G163CM_21900); non-specific riboncleoside hydrolase: rihC (G163CM_28740).
* Uridine <=> Uracil. Uridine + Orthophosphate <=> Uracil + alpha-D-Ribose 1-phosphate (R01876, EC 2.4.2.2, 2.4.2.3). Catalysed by uridine phosphorylase: udp (G163CM_33760); purine/pyrimidine-nucleoside phosphorylase: ppnP.
* CMP => Cytidine. CMP + H2O <=> Cytidine + Orthophosphate (R00511, EC 3.1.3.5, 3.1.3.-). Catalysed by 5'-nucleotidase: nagD; 5'/3'-nucleotidase: surE_1, surE_2; pyrimidine 5'-nucleotidase: yjjG; 5'-nucleotidase / UDP-sugar diphosphatase: ushA.
* Cytidine => CMP. ATP + Cytidine <=> ADP + CMP (R00513, EC 2.7.1.48). Catalysed by uridine kinase: udk.
* CMP <=> CDP. ATP + CMP <=> ADP + CDP (R00512, EC 2.7.4.25). Catalysed by CMP/dCMP kinase: cmk (G163CM_18830).
* Cytidine => CMP. GTP + Cytidine <=> GDP + CMP (R00517, EC 2.7.1.48). Catalysed by uridine kinase: udk.
* Cytidine => Uridine. Cytidine + H2O <=> Uridine + Ammonia (R01878, EC 3.5.4.5). Catalysed by cytidine deaminase: cdd (G163CM_04650).
* Cytidine => Cytosine. Cytidine + H2O <=> Cytosine + D-Ribose (R02137, EC 3.2.2.8). Catalysed by pyrimidine-specific ribonucleoside hydrolase: rihA; non-specific riboncleoside hydrolase: rihC.
* Cytidine <=> Cytosine. Cytidine + Orthophosphate <=> Cytosine + alpha-D-Ribose 1-phosphate (R02296, EC 2.4.2.2). Catalysed by purine/pyrimidine-nucleoside phosphorylase: ppnP.
* dCTP => dCMP. dCTP + H2O <=> dCMP + Diphosphate (R01668, EC 3.6.1.65). Catalysed by (d)CTP diphosphatase: nudG (G163CM_15360).
* dUMP => dUDP. ATP + dUMP <=> ADP + dUDP (R02098, EC 2.7.4.9). Catalysed by dTMP kinase: tmk_1.
* dUMP => Deoxyuridine. dUMP + H2O <=> Deoxyuridine + Orthophosphate (R02102, EC 3.1.3.5, 3.1.3.89, 3.1.3.-). Catalysed by 5'-nucleotidase: nagD; 5'/3'-nucleotidase: surE_1, surE_2; 5'-deoxynucleotidase: yfbR; pyrimidine 5'-nucleotidase: yjjG; 5'-nucleotidase / UDP-sugar diphosphatase: ushA.
* Deoxyuridine => dUMP. ATP + Deoxyuridine <=> ADP + dUMP (R02099, EC 2.7.1.21). Catalysed by thymidine kinase: tdk (G163CM_09450).
* dCMP => Deoxycytidine. dCMP + H2O <=> Deoxycytidine + Orthophosphate (R01664, EC 3.1.3.5, 3.1.3.89, 3.1.3.-). Catalysed by 5'-nucleotidase: nagD; 5'/3'-nucleotidase: surE_1, surE_2; 5'-deoxynucleotidase: yfbR; pyrimidine 5'-nucleotidase: yjjG; 5'-nucleotidase / UDP-sugar diphosphatase: ushA.
* dCMP <=> dCDP. ATP + dCMP <=> ADP + dCDP (R01665, EC 2.7.4.25). Catalysed by CMP/dCMP kinase: cmk.
* Deoxycytidine => Deoxyuridine. Deoxycytidine + H2O <=> Deoxyuridine + Ammonia (R02485, EC 3.5.4.5). Catalysed by cytidine deaminase: cdd.
* dCTP => dUTP. dCTP + H2O <=> dUTP + Ammonia (R02325, EC 3.5.4.13). Catalysed by dCTP deaminase: dcd (G163CM_05520).
* dTMP => Thymidine. dTMP + H2O <=> Thymidine + Orthophosphate (R01569, EC 3.1.3.5, 3.1.3.89, 3.1.3.-). Catalysed by 5'-nucleotidase: nagD; 5'/3'-nucleotidase: surE_1, surE_2; 5'-deoxynucleotidase: yfbR; pyrimidine 5'-nucleotidase: yjjG; 5'-nucleotidase / UDP-sugar diphosphatase: ushA.
* Thymidine => dTMP. ATP + Thymidine <=> ADP + dTMP (R01567, EC 2.7.1.21). Catalysed by thymidine kinase: tdk.
* dTMP => Thymine. dTMP + H2O <=> Thymine + 2-Deoxy-D-ribose 1-phosphate (R12956, EC 3.2.2.10). Catalysed by pyrimidine/purine-5'-nucleotide nucleosidase: ppnN.
* Thymidine <=> Thymine. Thymidine + Orthophosphate <=> Thymine + 2-Deoxy-D-ribose 1-phosphate (R01570, EC 2.4.2.2, 2.4.2.4). Catalysed by thymidine phosphorylase: deoA (G163CM_29370); purine/pyrimidine-nucleoside phosphorylase: ppnP.
* dTTP => dTMP. dTTP + H2O <=> dTMP + Diphosphate (R11323, EC 3.6.1.9, 3.6.1.-). Catalysed by nucleoside triphosphate diphosphatase: mazG (G163CM_45590); nucleoside triphosphate pyrophosphatase: yhdE (G163CM_40570).
* Inosine <=> IMP. ATP + Inosine <=> ADP + IMP (R01131, EC 2.7.1.73). Catalysed by inosine kinase: gsk (G163CM_23530).
* Adenosine <=> Adenine. Adenosine + Orthophosphate <=> Adenine + alpha-D-Ribose 1-phosphate (R01561, EC 2.4.2.1). Catalysed by purine-nucleoside phosphorylase: xapA; purine-nucleoside phosphorylase: deoD; purine-nucleoside/S-methyl-5'-thioadenosine phosphorylase / adenosine deaminase: yfiH; purine/pyrimidine-nucleoside phosphorylase: ppnP.
* Xanthine => Xanthosine 5'-phosphate. Xanthosine 5'-phosphate + Diphosphate <=> Xanthine + 5-Phospho-alpha-D-ribose 1-diphosphate (R02142, EC 2.4.2.22, 2.4.2.8). Catalysed by hypoxanthine phosphoribosyltransferase: hpt; xanthine phosphoribosyltransferase: gpt.
* Xanthosine 5'-phosphate => Xanthosine. Xanthosine 5'-phosphate + H2O <=> Xanthosine + Orthophosphate (R02719, EC 3.1.3.5). Catalysed by 5'-nucleotidase: nagD; 5'/3'-nucleotidase: surE_1, surE_2; 5'-nucleotidase / UDP-sugar diphosphatase: ushA.
* Xanthosine <=> Xanthine. Xanthosine + Orthophosphate <=> Xanthine + alpha-D-Ribose 1-phosphate (R02297, EC 2.4.2.1). Catalysed by purine-nucleoside phosphorylase: xapA; purine-nucleoside phosphorylase: deoD; purine/pyrimidine-nucleoside phosphorylase: ppnP.
* ATP => AMP. ATP + H2O <=> AMP + Diphosphate (R00087, EC 3.6.1.9). Catalysed by nucleoside triphosphate diphosphatase: mazG.
* ATP => dATP. ATP + Formate <=> dATP + CO2 + H2O (R11634, EC 1.1.98.6). Catalysed by ribonucleoside-triphosphate reductase (formate): nrdD (G163CM_30480).
* GTP => GMP. GTP + H2O <=> GMP + Diphosphate (R00426, EC 3.6.1.9). Catalysed by nucleoside triphosphate diphosphatase: mazG.
* GTP => dGTP. GTP + Formate <=> dGTP + CO2 + H2O (R11633, EC 1.1.98.6). Catalysed by ribonucleoside-triphosphate reductase (formate): nrdD.
* UTP => UMP. UTP + H2O <=> UMP + Diphosphate (R00662, EC 3.6.1.9, 3.6.1.-). Catalysed by nucleoside triphosphate diphosphatase: mazG; nucleoside triphosphate pyrophosphatase: yhdE.
* UTP => dUTP. UTP + Formate <=> dUTP + CO2 + H2O (R11635, EC 1.1.98.6). Catalysed by ribonucleoside-triphosphate reductase (formate): nrdD.
* CTP => CMP. CTP + H2O <=> CMP + Diphosphate (R00515, EC 3.6.1.65, 3.6.1.9, 3.6.1.-). Catalysed by nucleoside triphosphate diphosphatase: mazG; nucleoside triphosphate pyrophosphatase: yhdE; (d)CTP diphosphatase: nudG.
* CTP => dCTP. CTP + Formate <=> dCTP + CO2 + H2O (R11636, EC 1.1.98.6). Catalysed by ribonucleoside-triphosphate reductase (formate): nrdD.
* Guanosine <=> GMP. ATP + Guanosine <=> ADP + GMP (R01228, EC 2.7.1.73). Catalysed by inosine kinase: gsk.
* XTP => Xanthosine 5'-phosphate. XTP + H2O <=> Xanthosine 5'-phosphate + Diphosphate (R02720, EC 3.6.1.66). Catalysed by XTP/dITP diphosphohydrolase: rdgB (G163CM_43650).
* dIDP <=> dITP. ATP + dIDP <=> ADP + dITP (R03530, EC 2.7.4.6). Catalysed by nucleoside-diphosphate kinase: ndk.
* dITP => 2'-Deoxyinosine 5'-phosphate. dITP + H2O <=> 2'-Deoxyinosine 5'-phosphate + Diphosphate (R03531, EC 3.6.1.66). Catalysed by XTP/dITP diphosphohydrolase: rdgB.
* 2'-Deoxyinosine 5'-phosphate => Deoxyinosine. 2'-Deoxyinosine 5'-phosphate + H2O <=> Deoxyinosine + Orthophosphate (R12958, EC 3.1.3.5, 3.1.3.89). Catalysed by 5'-nucleotidase: nagD; 5'/3'-nucleotidase: surE_1, surE_2; 5'-deoxynucleotidase: yfbR; 5'-nucleotidase / UDP-sugar diphosphatase: ushA.
* Deoxyinosine <=> Hypoxanthine. Deoxyinosine + Orthophosphate <=> Hypoxanthine + 2-Deoxy-D-ribose 1-phosphate (R02748, EC 2.4.2.1). Catalysed by purine-nucleoside phosphorylase: xapA; purine-nucleoside phosphorylase: deoD.
* XTP => XDP. XTP + H2O <=> XDP + Orthophosphate (R12589, EC 3.6.1.73). Catalysed by inosine/xanthosine triphosphatase: yjjX (G163CM_29150).
* ITP => IDP. ITP + H2O <=> IDP + Orthophosphate (R00719, EC 3.6.1.73). Catalysed by inosine/xanthosine triphosphatase: yjjX.
* IDP <=> ITP. ATP + IDP <=> ADP + ITP (R00722, EC 2.7.4.6). Catalysed by nucleoside-diphosphate kinase: ndk.
* dAMP <=> dADP. ATP + dAMP <=> ADP + dADP (R01547, EC 2.7.4.3). Catalysed by adenylate kinase: adk.
* dAMP => Deoxyadenosine. dAMP + H2O <=> Deoxyadenosine + Orthophosphate (R02088, EC 3.1.3.5, 3.1.3.89). Catalysed by 5'-nucleotidase: nagD; 5'/3'-nucleotidase: surE_1, surE_2; 5'-deoxynucleotidase: yfbR; 5'-nucleotidase / UDP-sugar diphosphatase: ushA.
* Deoxyadenosine => Deoxyinosine. Deoxyadenosine + H2O <=> Deoxyinosine + Ammonia (R02556, EC 3.5.4.4). Catalysed by adenosine deaminase: add.
* Deoxyadenosine <=> Adenine. Deoxyadenosine + Orthophosphate <=> Adenine + 2-Deoxy-D-ribose 1-phosphate (R02557, EC 2.4.2.1). Catalysed by purine-nucleoside phosphorylase: xapA; purine-nucleoside phosphorylase: deoD.

Modules complete in this genome
* Adenine ribonucleotide biosynthesis, IMP => ADP,ATP (M00049)
* Guanine ribonucleotide biosynthesis, IMP => GDP,GTP (M00050)
* Pyrimidine ribonucleotide biosynthesis, UMP => UDP/UTP,CDP/CTP (M00052)
* Deoxyribonucleotide biosynthesis, ADP/GDP/CDP/UDP => dATP/dGTP/dCTP/dUTP (M00053)
* Pyrimidine deoxyribonucleotide biosynthesis, UDP => dTTP (M00938)
* Adenine ribonucleotide degradation, AMP => Urate (M00958)
